Citrate cycle (TCA cycle) in Spirodela polyrhiza
Subsystem of Spirodela_polyrhiza_SEED_model (dengxiao01/model_contorl), a genome-scale metabolic model of Spirodela polyrhiza. It holds 16 reactions and 17 genes.
The model file names no subsystems; reactions are grouped by the subsystem or pathway that their identifiers have in BiGG, VMH, KEGG or MetaCyc, so a group may be only a fragment of its pathway.

1. (S)-malate:NAD+ oxidoreductase, EC 1.1.1.299, 1.1.1.37
   NAD + L-Malate <-> NADH + Oxaloacetate + H+  (cytosol_0)
   Genes: Spipo14G0023600 or Spipo16G0053000 or Spipo11G0064500 or Spipo2G0037500 or Spipo26G0020300 or Spipo24G0003200

2. acetyl CoA oxaloacetate C acetyltransferase pro S carboxymethyl forming ADP phosphorylating, EC 2.3.3.8
   ATP + CoA + Citrate <-> ADP + Phosphate + Acetyl-CoA + Oxaloacetate  (cytosol_0)
   Genes: Spipo6G0019800 or Spipo3G0069800

3. (S)-malate:NAD+ oxidoreductase, EC 1.1.1.299, 1.1.1.37
   NAD + L-Malate <-> NADH + Oxaloacetate + H+  (stroma_0)
   Genes: Spipo14G0023600 or Spipo16G0053000 or Spipo11G0064500 or Spipo2G0037500 or Spipo26G0020300 or Spipo24G0003200

4. (S)-malate:NAD+ oxidoreductase, EC 1.1.1.299, 1.1.1.37
   NAD + L-Malate <-> NADH + Oxaloacetate + H+  (mitochondria_0)
   Genes: Spipo14G0023600 or Spipo16G0053000 or Spipo11G0064500 or Spipo2G0037500 or Spipo26G0020300 or Spipo24G0003200

5. citrate condensing enzyme m0, EC 2.3.3.1, 2.3.3.16, 2.3.3.3
   H2O + Acetyl-CoA + Oxaloacetate -> CoA + H+ + Citrate  (mitochondria_0)
   Genes: Spipo5G0015300 or Spipo14G0029700

6. citrate hydro lyase cis aconitate forming m0, EC 4.2.1.3, 4.2.1.4
   Citrate <-> H2O + cis-Aconitate  (mitochondria_0)
   Genes: Spipo14G0049300 or Spipo11G0040400 or Spipo17G0027400

7. isocitrate hydro lyase cis aconitate forming m0, EC 4.2.1.3
   D-threo-Isocitric acid <-> H2O + cis-Aconitate  (mitochondria_0)
   Genes: Spipo14G0049300 or Spipo11G0040400 or Spipo17G0027400

8. (S)-malate:NAD+ oxidoreductase, EC 1.1.1.299, 1.1.1.37
   NAD + L-Malate <-> NADH + Oxaloacetate + H+  (peroxisome_0)
   Genes: Spipo14G0023600 or Spipo16G0053000 or Spipo11G0064500 or Spipo2G0037500 or Spipo26G0020300 or Spipo24G0003200

9. citrate condensing enzyme x0, EC 2.3.3.1, 2.3.3.16, 2.3.3.3
   H2O + Acetyl-CoA + Oxaloacetate -> CoA + H+ + Citrate  (peroxisome_0)
   Genes: Spipo5G0015300 or Spipo14G0029700

10. Succinate:CoA ligase (ADP-forming), EC 6.2.1.5
   ATP + CoA + Succinate <-> ADP + Phosphate + Succinyl-CoA  (mitochondria_0)
   Genes: Spipo1G0045100 or Spipo1G0005900

11. S malate hydro lyase fumarate forming m0, EC 4.2.1.2
   L-Malate <-> H2O + Fumarate  (mitochondria_0)
   Genes: Spipo3G0029500

12. citrate hydro lyase cis aconitate forming, EC 4.2.1.3, 4.2.1.4
   Citrate <-> H2O + cis-Aconitate  (cytosol_0)
   Genes: Spipo14G0049300 or Spipo11G0040400 or Spipo17G0027400

13. isocitrate hydro lyase cis aconitate forming, EC 4.2.1.3
   D-threo-Isocitric acid <-> H2O + cis-Aconitate  (cytosol_0)
   Genes: Spipo14G0049300 or Spipo11G0040400 or Spipo17G0027400

14. citrate hydro lyase cis aconitate forming d0, EC 4.2.1.3, 4.2.1.4
   Citrate <-> H2O + cis-Aconitate  (stroma_0)
   Genes: Spipo14G0049300 or Spipo11G0040400 or Spipo17G0027400

15. isocitrate hydro lyase cis aconitate forming d0, EC 4.2.1.3
   D-threo-Isocitric acid <-> H2O + cis-Aconitate  (stroma_0)
   Genes: Spipo14G0049300 or Spipo11G0040400 or Spipo17G0027400

16. Isocitrate NAD plus oxidoreductase decarboxylating m0, EC 1.1.1.286, 1.1.1.41
   NAD + D-threo-Isocitric acid -> NADH + CO2 + 2-Oxoglutarate  (mitochondria_0)
   Genes: Spipo6G0021000